Glycerophospholipid Metabolism in Escherichia coli str. K-12 substr. MG1655 (part 2 of 2)
Subsystem of iML1515 (jclachance/BOFdat), a genome-scale metabolic model of Escherichia coli str. K-12 substr. MG1655. It holds 246 reactions and 24 genes.

123. Phospholipase A1 (phosphatidylethanolamine, n-C16:0) (periplasm), EC 3.1.1.32
   H2O + phosphatidylethanolamine (dihexadecanoyl, n-C16:0) → 2-Acyl-sn-glycero-3-phosphoethanolamine (n-C16:0) + H+ + Hexadecanoate (n-C16:0)  (periplasm)
   Genes: pldA

124. Phospholipase A1 (phosphatidylethanolamine, n-C16:1) (periplasm)
   H2O + phosphatidylethanolamine (dihexadec-9enoyl, n-C16:1) → Hexadecenoate (n-C16:1) + 2-Acyl-sn-glycero-3-phosphoethanolamine (n-C16:1) + H+  (periplasm)
   Genes: pldA

125. Phospholipase A1 (phosphatidylethanolamine, n-C12:0) (periplasm)
   phosphatidylethanolamine (didodecanoyl, n-C12:0) + H2O → 2-Acyl-sn-glycero-3-phosphoethanolamine (n-C12:0) + Dodecanoate (n-C12:0) + H+  (periplasm)
   Genes: pldA

126. Phospholipase A1 (phosphatidylethanolamine, n-C18:1) (periplasm)
   H2O + phosphatidylethanolamine (dioctadec-11-enoyl, n-C18:1) → octadecenoate (n-C18:1) + 2-Acyl-sn-glycero-3-phosphoethanolamine (n-C18:1) + H+  (periplasm)
   Genes: pldA

127. phosphatidylglycerol phosphate phosphatase (periplasm, n-C14:0)
   H2O + Phosphatidylglycerophosphate (ditetradecanoyl, n-C14:0) → Phosphate + Phosphatidylglycerol (ditetradecanoyl, n-C14:0)  (periplasm)
   Genes: pgpA or pgpB

128. Phospholipase A1 (phosphatidylglycerol, n-C14:0) (periplasm)
   Phosphatidylglycerol (ditetradecanoyl, n-C14:0) + H2O → 2-Acyl-sn-glycero-3-phosphoglycerol (n-C14:0) + tetradecanoate (n-C14:0) + H+  (periplasm)
   Genes: pldA

129. Phospholipase A2 (phosphatidylglycerol, n-C14:0) (periplasm)
   H2O + Phosphatidylglycerol (ditetradecanoyl, n-C14:0) → 1-Acyl-sn-glycero-3-phosphoglycerol (n-C14:0) + tetradecanoate (n-C14:0) + H+  (periplasm)
   Genes: pldA

130. Lysophospholipase L1 (2-acylglycerophosphoglycerol, n-C14:0) (periplasm)
   H2O + 1-Acyl-sn-glycero-3-phosphoglycerol (n-C14:0) → Glycerophosphoglycerol + tetradecanoate (n-C14:0) + H+  (periplasm)
   Genes: tesA

131. Glycerophosphodiester phosphodiesterase (Glycerophosphoglycerol), EC 3.1.4.46
   Glycerophosphoglycerol + H2O → Glycerol 3-phosphate + Glycerol + H+  (periplasm)
   Genes: glpQ

132. cardiolipin synthase (periplasmic, n-C18:0)
   2 Phosphatidylglycerol (dioctadecanoyl, n-C18:0) ⇌ cardiolipin (tetraoctadecanoyl, n-C18:0) + Glycerol  (periplasm)
   Genes: clsA or clsB

133. cardiolipin hydrolase (periplasm, n-C18:0)
   H2O + cardiolipin (tetraoctadecanoyl, n-C18:0) → 1,2-dioctadecanoyl-sn-glycerol 3-phosphate + H+ + Phosphatidylglycerol (dioctadecanoyl, n-C18:0)  (periplasm)

134. Phosphatidate phosphatase (periplasmic, n-C18:0)
   H2O + 1,2-dioctadecanoyl-sn-glycerol 3-phosphate → Phosphate + 1,2-Diacyl-sn-glycerol (dioctadecanoyl, n-C18:0)  (periplasm)
   Genes: pgpB

135. Phospholipase A2 (phosphatidate, n-C18:0) (periplasm), EC 3.1.1.4
   1,2-dioctadecanoyl-sn-glycerol 3-phosphate + H2O → octadecanoate (n-C18:0) + 1-octadecanoyl-sn-glycerol 3-phosphate + H+  (periplasm)
   Genes: pldA

136. Lysophospholipase L1 (2-acylglycerophosphotidate, n-C18:0) (periplasm), EC 3.1.1.5
   1-octadecanoyl-sn-glycerol 3-phosphate + H2O → Glycerol 3-phosphate + octadecanoate (n-C18:0) + H+  (periplasm)
   Genes: tesA

137. Phospholipase A1 (phosphatidate, n-C18:0) (periplasm), EC 3.1.1.32
   H2O + 1,2-dioctadecanoyl-sn-glycerol 3-phosphate → 2-octadecanoyl-sn-glycerol 3-phosphate + octadecanoate (n-C18:0)  (periplasm)
   Genes: pldA

138. Phospholipase A1 (phosphatidylglycerol, n-C18:0) (periplasm)
   H2O + Phosphatidylglycerol (dioctadecanoyl, n-C18:0) → octadecanoate (n-C18:0) + H+ + 2-Acyl-sn-glycero-3-phosphoglycerol (n-C18:0)  (periplasm)
   Genes: pldA

139. Phospholipase A2 (phosphatidylglycerol, n-C18:0) (periplasm)
   H2O + Phosphatidylglycerol (dioctadecanoyl, n-C18:0) → 1-Acyl-sn-glycero-3-phosphoglycerol (n-C18:0) + octadecanoate (n-C18:0) + H+  (periplasm)
   Genes: pldA

140. Lysophospholipase L1 (2-acylglycerophosphoglycerol, n-C18:0) (periplasm)
   1-Acyl-sn-glycero-3-phosphoglycerol (n-C18:0) + H2O → Glycerophosphoglycerol + octadecanoate (n-C18:0) + H+  (periplasm)
   Genes: tesA

141. cardiolipin synthase (periplasmic, n-C18:1)
   2 Phosphatidylglycerol (dioctadec-11-enoyl, n-C18:1) ⇌ cardiolipin (tetraoctadec-11-enoyl, n-C18:1) + Glycerol  (periplasm)
   Genes: clsA or clsB

142. cardiolipin hydrolase (periplasm, n-C18:1)
   H2O + cardiolipin (tetraoctadec-11-enoyl, n-C18:1) → 1,2-dioctadec-11-enoyl-sn-glycerol 3-phosphate + H+ + Phosphatidylglycerol (dioctadec-11-enoyl, n-C18:1)  (periplasm)

143. Phospholipase A1 (phosphatidate, n-C18:1) (periplasm)
   H2O + 1,2-dioctadec-11-enoyl-sn-glycerol 3-phosphate → octadecenoate (n-C18:1) + 2-octadec-11-enoyl-sn-glycerol 3-phosphate  (periplasm)
   Genes: pldA

144. Phospholipase A2 (phosphatidate, n-C18:1) (periplasm)
   H2O + 1,2-dioctadec-11-enoyl-sn-glycerol 3-phosphate → octadecenoate (n-C18:1) + 1-octadec-11-enoyl-sn-glycerol 3-phosphate + H+  (periplasm)
   Genes: pldA

145. Lysophospholipase L1 (2-acylglycerophosphotidate, n-C18:1) (periplasm)
   1-octadec-11-enoyl-sn-glycerol 3-phosphate + H2O → Glycerol 3-phosphate + octadecenoate (n-C18:1) + H+  (periplasm)
   Genes: tesA

146. Phosphatidate phosphatase (periplasmic, n-C18:1)
   H2O + 1,2-dioctadec-11-enoyl-sn-glycerol 3-phosphate → Phosphate + 1,2-Diacyl-sn-glycerol (dioctadec-11-enoyl, n-C18:1)  (periplasm)
   Genes: pgpB

147. Phospholipase A1 (phosphatidylglycerol, n-C18:1) (periplasm)
   H2O + Phosphatidylglycerol (dioctadec-11-enoyl, n-C18:1) → octadecenoate (n-C18:1) + 2-Acyl-sn-glycero-3-phosphoglycerol (n-C18:1) + H+  (periplasm)
   Genes: pldA

148. Phospholipase A2 (phosphatidylglycerol, n-C18:1) (periplasm)
   H2O + Phosphatidylglycerol (dioctadec-11-enoyl, n-C18:1) → 1-Acyl-sn-glycero-3-phosphoglycerol (n-C18:1) + octadecenoate (n-C18:1) + H+  (periplasm)
   Genes: pldA

149. Lysophospholipase L1 (2-acylglycerophosphoglycerol, n-C18:1) (periplasm)
   1-Acyl-sn-glycero-3-phosphoglycerol (n-C18:1) + H2O → Glycerophosphoglycerol + octadecenoate (n-C18:1) + H+  (periplasm)
   Genes: tesA

150. cardiolipin synthase (periplasmic, n-C12:0)
   2 Phosphatidylglycerol (didodecanoyl, n-C12:0) ⇌ cardiolipin (tetradodecanoyl, n-C12:0) + Glycerol  (periplasm)
   Genes: clsB or clsA

151. cardiolipin hydrolase (periplasm, n-C12:0)
   H2O + cardiolipin (tetradodecanoyl, n-C12:0) → H+ + Phosphatidylglycerol (didodecanoyl, n-C12:0) + 1,2-didodecanoyl-sn-glycerol 3-phosphate  (periplasm)

152. Phosphatidate phosphatase (periplasmic, n-C12:0)
   H2O + 1,2-didodecanoyl-sn-glycerol 3-phosphate → Phosphate + 1,2-Diacyl-sn-glycerol (didodecanoyl, n-C12:0)  (periplasm)
   Genes: pgpB

153. Phospholipase A2 (phosphatidate, n-C12:0) (periplasm), EC 3.1.1.4
   H2O + 1,2-didodecanoyl-sn-glycerol 3-phosphate → 1-dodecanoyl-sn-glycerol 3-phosphate + Dodecanoate (n-C12:0) + H+  (periplasm)
   Genes: pldA

154. Lysophospholipase L1 (2-acylglycerophosphotidate, n-C12:0) (periplasm), EC 3.1.1.5
   1-dodecanoyl-sn-glycerol 3-phosphate + H2O → Glycerol 3-phosphate + Dodecanoate (n-C12:0) + H+  (periplasm)
   Genes: tesA

155. Phospholipase A1 (phosphatidate, n-C12:0) (periplasm), EC 3.1.1.32
   H2O + 1,2-didodecanoyl-sn-glycerol 3-phosphate → Dodecanoate (n-C12:0) + 2-dodecanoyl-sn-glycerol 3-phosphate  (periplasm)
   Genes: pldA

156. Phospholipase A1 (phosphatidylglycerol, n-C12:0) (periplasm)
   H2O + Phosphatidylglycerol (didodecanoyl, n-C12:0) → Dodecanoate (n-C12:0) + H+ + 2-Acyl-sn-glycero-3-phosphoglycerol (n-C12:0)  (periplasm)
   Genes: pldA

157. Phospholipase A2 (phosphatidylglycerol, n-C12:0) (periplasm)
   H2O + Phosphatidylglycerol (didodecanoyl, n-C12:0) → Dodecanoate (n-C12:0) + 1-Acyl-sn-glycero-3-phosphoglycerol (n-C12:0) + H+  (periplasm)
   Genes: pldA

158. Lysophospholipase L1 (2-acylglycerophosphoglycerol, n-C12:0) (periplasm)
   H2O + 1-Acyl-sn-glycero-3-phosphoglycerol (n-C12:0) → Glycerophosphoglycerol + Dodecanoate (n-C12:0) + H+  (periplasm)
   Genes: tesA

159. cardiolipin synthase (periplasmic, n-C16:0)
   2 Phosphatidylglycerol (dihexadecanoyl, n-C16:0) ⇌ cardiolipin (tetrahexadecanoyl, n-C16:0) + Glycerol  (periplasm)
   Genes: clsB or clsA

160. cardiolipin hydrolase (periplasm, n-C16:0)
   H2O + cardiolipin (tetrahexadecanoyl, n-C16:0) → Phosphatidylglycerol (dihexadecanoyl, n-C16:0) + 1,2-dihexadecanoyl-sn-glycerol 3-phosphate + H+  (periplasm)

161. Phosphatidate phosphatase (periplasmic, n-C16:0), EC 3.1.3.4
   H2O + 1,2-dihexadecanoyl-sn-glycerol 3-phosphate → Phosphate + 1,2-Diacyl-sn-glycerol (dihexadecanoyl, n-C16:0)  (periplasm)
   Genes: pgpB

162. Phospholipase A2 (phosphatidate, n-C16:0) (periplasm), EC 3.1.1.4
   H2O + 1,2-dihexadecanoyl-sn-glycerol 3-phosphate → H+ + 1-hexadecanoyl-sn-glycerol 3-phosphate + Hexadecanoate (n-C16:0)  (periplasm)
   Genes: pldA

163. Lysophospholipase L1 (2-acylglycerophosphotidate, n-C16:0) (periplasm), EC 3.1.1.5
   H2O + 1-hexadecanoyl-sn-glycerol 3-phosphate → Glycerol 3-phosphate + H+ + Hexadecanoate (n-C16:0)  (periplasm)
   Genes: tesA

164. Phospholipase A1 (phosphatidate, n-C16:0) (periplasm), EC 3.1.1.32
   H2O + 1,2-dihexadecanoyl-sn-glycerol 3-phosphate → 2-hexadecanoyl-sn-glycerol 3-phosphate + Hexadecanoate (n-C16:0)  (periplasm)
   Genes: pldA

165. Phospholipase A2 (phosphatidylglycerol, n-C16:0) (periplasm)
   Phosphatidylglycerol (dihexadecanoyl, n-C16:0) + H2O → 1-Acyl-sn-glycero-3-phosphoglycerol (n-C16:0) + H+ + Hexadecanoate (n-C16:0)  (periplasm)
   Genes: pldA

166. Lysophospholipase L1 (2-acylglycerophosphoglycerol, n-C16:0) (periplasm)
   H2O + 1-Acyl-sn-glycero-3-phosphoglycerol (n-C16:0) → Glycerophosphoglycerol + H+ + Hexadecanoate (n-C16:0)  (periplasm)
   Genes: tesA

167. Phospholipase A1 (phosphatidylglycerol, n-C16:0) (periplasm)
   Phosphatidylglycerol (dihexadecanoyl, n-C16:0) + H2O → 2-Acyl-sn-glycero-3-phosphoglycerol (n-C16:0) + H+ + Hexadecanoate (n-C16:0)  (periplasm)
   Genes: pldA

168. cardiolipin synthase (periplasmic, n-C16:1)
   2 Phosphatidylglycerol (dihexadec-9-enoyl, n-C16:1) ⇌ cardiolipin (tetrahexadec-9-enoyl, n-C16:1) + Glycerol  (periplasm)
   Genes: clsA or clsB

169. cardiolipin hydrolase (periplasm, n-C16:1)
   H2O + cardiolipin (tetrahexadec-9-enoyl, n-C16:1) → 1,2-dihexadec-9-enoyl-sn-glycerol 3-phosphate + H+ + Phosphatidylglycerol (dihexadec-9-enoyl, n-C16:1)  (periplasm)

170. Phosphatidate phosphatase (periplasmic, n-C16:1)
   1,2-dihexadec-9-enoyl-sn-glycerol 3-phosphate + H2O → Phosphate + 1,2-Diacyl-sn-glycerol (dihexadec-9-enoyl, n-C16:1)  (periplasm)
   Genes: pgpB

171. Phospholipase A2 (phosphatidate, n-C16:1) (periplasm)
   1,2-dihexadec-9-enoyl-sn-glycerol 3-phosphate + H2O → 1-hexadec-9-enoyl-sn-glycerol 3-phosphate + Hexadecenoate (n-C16:1) + H+  (periplasm)
   Genes: pldA

172. Lysophospholipase L1 (2-acylglycerophosphotidate, n-C16:1) (periplasm)
   1-hexadec-9-enoyl-sn-glycerol 3-phosphate + H2O → Glycerol 3-phosphate + Hexadecenoate (n-C16:1) + H+  (periplasm)
   Genes: tesA

173. Phospholipase A1 (phosphatidate, n-C16:1) (periplasm)
   H2O + 1,2-dihexadec-9-enoyl-sn-glycerol 3-phosphate → Hexadecenoate (n-C16:1) + 2-hexadec-9-enoyl-sn-glycerol 3-phosphate  (periplasm)
   Genes: pldA

174. Phospholipase A1 (phosphatidylglycerol, n-C16:1) (periplasm)
   H2O + Phosphatidylglycerol (dihexadec-9-enoyl, n-C16:1) → 2-Acyl-sn-glycero-3-phosphoglycerol (n-C16:1) + Hexadecenoate (n-C16:1) + H+  (periplasm)
   Genes: pldA

175. Phospholipase A2 (phosphatidylglycerol, n-C16:1) (periplasm)
   H2O + Phosphatidylglycerol (dihexadec-9-enoyl, n-C16:1) → Hexadecenoate (n-C16:1) + 1-Acyl-sn-glycero-3-phosphoglycerol (n-C16:1) + H+  (periplasm)
   Genes: pldA

176. Lysophospholipase L1 (2-acylglycerophosphoglycerol, n-C16:1) (periplasm)
   H2O + 1-Acyl-sn-glycero-3-phosphoglycerol (n-C16:1) → Hexadecenoate (n-C16:1) + Glycerophosphoglycerol + H+  (periplasm)
   Genes: tesA

177. cardiolipin synthase (periplasmic, n-C14:0)
   2 Phosphatidylglycerol (ditetradecanoyl, n-C14:0) ⇌ cardiolipin (tetratetradecanoyl, n-C14:0) + Glycerol  (periplasm)
   Genes: clsA or clsB

178. cardiolipin hydrolase (periplasm, n-C14:0)
   H2O + cardiolipin (tetratetradecanoyl, n-C14:0) → 1,2-ditetradecanoyl-sn-glycerol 3-phosphate + Phosphatidylglycerol (ditetradecanoyl, n-C14:0) + H+  (periplasm)

179. Phosphatidate phosphatase (periplasmic, n-C14:0)
   H2O + 1,2-ditetradecanoyl-sn-glycerol 3-phosphate → Phosphate + 1,2-Diacyl-sn-glycerol (ditetradecanoyl, n-C14:0)  (periplasm)
   Genes: pgpB

180. Phospholipase A2 (phosphatidate, n-C14:0) (periplasm), EC 3.1.1.4
   1,2-ditetradecanoyl-sn-glycerol 3-phosphate + H2O → 1-tetradecanoyl-sn-glycerol 3-phosphate + tetradecanoate (n-C14:0) + H+  (periplasm)
   Genes: pldA

181. Lysophospholipase L1 (2-acylglycerophosphotidate, n-C14:0) (periplasm), EC 3.1.1.5
   1-tetradecanoyl-sn-glycerol 3-phosphate + H2O → Glycerol 3-phosphate + H+ + tetradecanoate (n-C14:0)  (periplasm)
   Genes: tesA

182. Phospholipase A1 (phosphatidate, n-C14:0) (periplasm), EC 3.1.1.32
   1,2-ditetradecanoyl-sn-glycerol 3-phosphate + H2O → tetradecanoate (n-C14:0) + 2-tetradecanoyl-sn-glycerol 3-phosphate  (periplasm)
   Genes: pldA

183. cardiolipin synthase (periplasmic, n-C14:1)
   2 Phosphatidylglycerol (ditetradec-7-enoyl, n-C14:1) ⇌ cardiolipin (tetratetradec-7-enoyl, n-C14:1) + Glycerol  (periplasm)
   Genes: clsA or clsB

184. cardiolipin hydrolase (periplasm, n-C14:1)
   H2O + cardiolipin (tetratetradec-7-enoyl, n-C14:1) → Phosphatidylglycerol (ditetradec-7-enoyl, n-C14:1) + H+ + 1,2-ditetradec-7-enoyl-sn-glycerol 3-phosphate  (periplasm)

185. Phosphatidate phosphatase (periplasmic, n-C14:1)
   H2O + 1,2-ditetradec-7-enoyl-sn-glycerol 3-phosphate → Phosphate + 1,2-Diacyl-sn-glycerol (ditetradec-7-enoyl, n-C14:1)  (periplasm)
   Genes: pgpB

186. Phospholipase A2 (phosphatidate, n-C14:1) (periplasm), EC 3.1.1.4
   H2O + 1,2-ditetradec-7-enoyl-sn-glycerol 3-phosphate → tetradecenoate (n-C14:1) + 1-tetradec-7-enoyl-sn-glycerol 3-phosphate + H+  (periplasm)
   Genes: pldA

187. Lysophospholipase L1 (2-acylglycerophosphotidate, n-C14:1) (periplasm), EC 3.1.1.5
   H2O + 1-tetradec-7-enoyl-sn-glycerol 3-phosphate → Glycerol 3-phosphate + tetradecenoate (n-C14:1) + H+  (periplasm)
   Genes: tesA

188. Phospholipase A1 (phosphatidate, n-C14:1) (periplasm), EC 3.1.1.32
   H2O + 1,2-ditetradec-7-enoyl-sn-glycerol 3-phosphate → tetradecenoate (n-C14:1) + 2-tetradec-7-enoyl-sn-glycerol 3-phosphate  (periplasm)
   Genes: pldA

189. Phospholipase A1 (phosphatidylglycerol, n-C14:1) (periplasm)
   H2O + Phosphatidylglycerol (ditetradec-7-enoyl, n-C14:1) → 2-Acyl-sn-glycero-3-phosphoglycerol (n-C14:1) + tetradecenoate (n-C14:1) + H+  (periplasm)
   Genes: pldA

190. Phospholipase A2 (phosphatidylglycerol, n-C14:1) (periplasm)
   H2O + Phosphatidylglycerol (ditetradec-7-enoyl, n-C14:1) → tetradecenoate (n-C14:1) + 1-Acyl-sn-glycero-3-phosphoglycerol (n-C14:1) + H+  (periplasm)
   Genes: pldA

191. Lysophospholipase L1 (2-acylglycerophosphoglycerol, n-C14:1) (periplasm)
   H2O + 1-Acyl-sn-glycero-3-phosphoglycerol (n-C14:1) → Glycerophosphoglycerol + tetradecenoate (n-C14:1) + H+  (periplasm)
   Genes: tesA

192. phosphatidylglycerol phosphate phosphatase (periplasm, n-C14:1)
   H2O + Phosphatidylglycerophosphate (ditetradec-7-enoyl, n-C14:1) → Phosphate + Phosphatidylglycerol (ditetradec-7-enoyl, n-C14:1)  (periplasm)
   Genes: pgpA or pgpB

193. phosphatidylglycerol phosphate phosphatase (periplasm, n-C16:0), EC 3.1.3.27
   H2O + Phosphatidylglycerophosphate (dihexadecanoyl, n-C16:0) → Phosphate + Phosphatidylglycerol (dihexadecanoyl, n-C16:0)  (periplasm)
   Genes: pgpA or pgpB

194. phosphatidylglycerol phosphate phosphatase (periplasm, n-C18:0), EC 3.1.3.27
   H2O + Phosphatidylglycerophosphate (dioctadecanoyl, n-C18:0) → Phosphate + Phosphatidylglycerol (dioctadecanoyl, n-C18:0)  (periplasm)
   Genes: pgpA or pgpB

195. Phospholipase A1 (phosphatidylethanolamine, n-C18:0) (periplasm), EC 3.1.1.32
   phosphatidylethanolamine (dioctadecanoyl, n-C18:0) + H2O → 2-Acyl-sn-glycero-3-phosphoethanolamine (n-C18:0) + octadecanoate (n-C18:0) + H+  (periplasm)
   Genes: pldA

196. Glycerophosphodiester phosphodiesterase (Glycerophosphoserine), EC 3.1.4.46
   Glycerophosphoserine + H2O → Glycerol 3-phosphate + L-Serine + H+  (cytosol)
   Genes: ugpQ

197. Lysophospholipase L2 (2-acylglycerophosphotidate, n-C14:1), EC 3.1.1.5
   H2O + 2-tetradec-7-enoyl-sn-glycerol 3-phosphate → 2 H+ + Glycerol 3-phosphate + tetradecenoate (n-C14:1)  (cytosol)
   Genes: pldB

198. Phospholipase A2 (phosphatidylethanolamine, n-C14:0) (periplasm)
   H2O + phosphatidylethanolamine (ditetradecanoyl, n-C14:0) → 1-Acyl-sn-glycero-3-phosphoethanolamine (n-C14:0) + H+ + tetradecanoate (n-C14:0)  (periplasm)
   Genes: pldA

199. Lysophospholipase L1 (2-acylglycerophosphoethanolamine, n-C14:0) (periplasm)
   H2O + 1-Acyl-sn-glycero-3-phosphoethanolamine (n-C14:0) → sn-Glycero-3-phosphoethanolamine + H+ + tetradecanoate (n-C14:0)  (periplasm)
   Genes: tesA

200. Glycerophosphodiester phosphodiesterase (Glycerophosphoethanolamine), EC 3.1.4.2, 3.1.4.46
   sn-Glycero-3-phosphoethanolamine + H2O → Glycerol 3-phosphate + Ethanolamine + H+  (periplasm)
   Genes: glpQ

201. Phospholipase A2 (phosphatidylethanolamine, n-C16:0) (periplasm)
   H2O + phosphatidylethanolamine (dihexadecanoyl, n-C16:0) → 1-Acyl-sn-glycero-3-phosphoethanolamine (n-C16:0) + H+ + Hexadecanoate (n-C16:0)  (periplasm)
   Genes: pldA

202. Lysophospholipase L1 (2-acylglycerophosphoethanolamine, n-C16:0) (periplasm)
   1-Acyl-sn-glycero-3-phosphoethanolamine (n-C16:0) + H2O → sn-Glycero-3-phosphoethanolamine + H+ + Hexadecanoate (n-C16:0)  (periplasm)
   Genes: tesA

203. aldose reductase (acetol)
   NADH + Acetol + H+ → (R)-Propane-1,2-diol + NAD+  (cytosol)
   Genes: gldA

204. Phospholipase A2 (phosphatidylethanolamine, n-C14:1) (periplasm)
   H2O + phosphatidylethanolamine (ditetradec-7-enoyl, n-C14:1) → tetradecenoate (n-C14:1) + H+ + 1-Acyl-sn-glycero-3-phosphoethanolamine (n-C14:1)  (periplasm)
   Genes: pldA

205. Lysophospholipase L1 (2-acylglycerophosphoethanolamine, n-C14:1) (periplasm)
   H2O + 1-Acyl-sn-glycero-3-phosphoethanolamine (n-C14:1) → sn-Glycero-3-phosphoethanolamine + tetradecenoate (n-C14:1) + H+  (periplasm)
   Genes: tesA

206. Phospholipase A2 (phosphatidylethanolamine, n-C18:1) (periplasm)
   H2O + phosphatidylethanolamine (dioctadec-11-enoyl, n-C18:1) → octadecenoate (n-C18:1) + 1-Acyl-sn-glycero-3-phosphoethanolamine (n-C18:1) + H+  (periplasm)
   Genes: pldA

207. Lysophospholipase L1 (2-acylglycerophosphoethanolamine, n-C18:1) (periplasm)
   H2O + 1-Acyl-sn-glycero-3-phosphoethanolamine (n-C18:1) → octadecenoate (n-C18:1) + sn-Glycero-3-phosphoethanolamine + H+  (periplasm)
   Genes: tesA

208. phosphatidylglycerol phosphate phosphatase (periplasm, n-C14:0), EC 3.1.3.27
   H2O + Phosphatidylglycerophosphate (didodecanoyl, n-C12:0) → Phosphate + Phosphatidylglycerol (didodecanoyl, n-C12:0)  (periplasm)
   Genes: pgpA or pgpB

209. phosphatidylglycerol phosphate phosphatase (periplasm, n-C18:1), EC 3.1.3.27
   H2O + Phosphatidylglycerophosphate (dioctadec-11-enoyl, n-C18:1) → Phosphate + Phosphatidylglycerol (dioctadec-11-enoyl, n-C18:1)  (periplasm)
   Genes: pgpA or pgpB

210. Phospholipase A1 (phosphatidylethanolamine, n-C14:1) (periplasm)
   H2O + phosphatidylethanolamine (ditetradec-7-enoyl, n-C14:1) → tetradecenoate (n-C14:1) + H+ + 2-Acyl-sn-glycero-3-phosphoethanolamine (n-C14:1)  (periplasm)
   Genes: pldA

211. Lysophospholipase L2 (2-acylglycerophosphoethanolamine, n-C16:0), EC 3.1.1.5
   H2O + 2-Acyl-sn-glycero-3-phosphoethanolamine (n-C16:0) → Hexadecanoate (n-C16:0) + H+ + sn-Glycero-3-phosphoethanolamine  (cytosol)
   Genes: pldB

212. 2-acyl-glycerophospho-ethanolamine acyltransferase (n-C16:0), EC 2.3.1.40
   2-Acyl-sn-glycero-3-phosphoethanolamine (n-C16:0) + ATP + Hexadecanoate (n-C16:0) → Diphosphate + AMP + phosphatidylethanolamine (dihexadecanoyl, n-C16:0)  (cytosol)
   Genes: aas

213. 2-acyl-glycerophospho-glycerol acyltransferase (n-C16:0)
   2-Acyl-sn-glycero-3-phosphoglycerol (n-C16:0) + ATP + Hexadecanoate (n-C16:0) → Diphosphate + AMP + Phosphatidylglycerol (dihexadecanoyl, n-C16:0)  (cytosol)
   Genes: aas

214. Lysophospholipase L2 (2-acylglycerophosphoglycerol, n-C14:0)
   2-Acyl-sn-glycero-3-phosphoglycerol (n-C14:0) + H2O → Glycerophosphoglycerol + tetradecanoate (n-C14:0) + H+  (cytosol)
   Genes: pldB

215. Lysophospholipase L2 (2-acylglycerophosphoglycerol, n-C16:0)
   2-Acyl-sn-glycero-3-phosphoglycerol (n-C16:0) + H2O → Glycerophosphoglycerol + Hexadecanoate (n-C16:0) + H+  (cytosol)
   Genes: pldB

216. Lysophospholipase L2 (2-acylglycerophosphoglycerol, n-C12:0)
   H2O + 2-Acyl-sn-glycero-3-phosphoglycerol (n-C12:0) → Dodecanoate (n-C12:0) + Glycerophosphoglycerol + H+  (cytosol)
   Genes: pldB

217. 2-acyl-glycerophospho-ethanolamine acyltransferase (n-C12:0)
   ATP + Dodecanoate (n-C12:0) + 2-Acyl-sn-glycero-3-phosphoethanolamine (n-C12:0) → phosphatidylethanolamine (didodecanoyl, n-C12:0) + AMP + Diphosphate  (cytosol)
   Genes: aas

218. 2-acyl-glycerophospho-glycerol acyltransferase (n-C12:0)
   ATP + Dodecanoate (n-C12:0) + 2-Acyl-sn-glycero-3-phosphoglycerol (n-C12:0) → Diphosphate + AMP + Phosphatidylglycerol (didodecanoyl, n-C12:0)  (cytosol)
   Genes: aas

219. phosphatidylglycerol phosphate phosphatase (periplasm, n-C16:1), EC 3.1.3.27
   Phosphatidylglycerophosphate (dihexadec-9-enoyl, n-C16:1) + H2O → Phosphate + Phosphatidylglycerol (dihexadec-9-enoyl, n-C16:1)  (periplasm)
   Genes: pgpA or pgpB

220. Lysophospholipase L2 (2-acylglycerophosphoethanolamine, n-C12:0)
   H2O + 2-Acyl-sn-glycero-3-phosphoethanolamine (n-C12:0) → Dodecanoate (n-C12:0) + H+ + sn-Glycero-3-phosphoethanolamine  (cytosol)
   Genes: pldB

221. Phospholipase A2 (phosphatidylethanolamine, n-C12:0) (periplasm)
   H2O + phosphatidylethanolamine (didodecanoyl, n-C12:0) → Dodecanoate (n-C12:0) + 1-Acyl-sn-glycero-3-phosphoethanolamine (n-C12:0) + H+  (periplasm)
   Genes: pldA

222. Lysophospholipase L1 (2-acylglycerophosphoethanolamine, n-C12:0) (periplasm)
   1-Acyl-sn-glycero-3-phosphoethanolamine (n-C12:0) + H2O → Dodecanoate (n-C12:0) + sn-Glycero-3-phosphoethanolamine + H+  (periplasm)
   Genes: tesA

223. Lysophospholipase L2 (2-acylglycerophosphotidate, n-C14:0), EC 3.1.1.5
   2-tetradecanoyl-sn-glycerol 3-phosphate + H2O → Glycerol 3-phosphate + tetradecanoate (n-C14:0) + 2 H+  (cytosol)
   Genes: pldB

224. Lysophospholipase L2 (2-acylglycerophosphotidate, n-C16:0), EC 3.1.1.5
   2-hexadecanoyl-sn-glycerol 3-phosphate + H2O → Glycerol 3-phosphate + Hexadecanoate (n-C16:0) + 2 H+  (cytosol)
   Genes: pldB

225. Lysophospholipase L2 (2-acylglycerophosphotidate, n-C16:1)
   2-hexadec-9-enoyl-sn-glycerol 3-phosphate + H2O → Hexadecenoate (n-C16:1) + Glycerol 3-phosphate + 2 H+  (cytosol)
   Genes: pldB

226. Lysophospholipase L2 (2-acylglycerophosphotidate, n-C18:0), EC 3.1.1.5
   2-octadecanoyl-sn-glycerol 3-phosphate + H2O → 2 H+ + Glycerol 3-phosphate + octadecanoate (n-C18:0)  (cytosol)
   Genes: pldB

227. Lysophospholipase L2 (2-acylglycerophosphotidate, n-C18:1)
   H2O + 2-octadec-11-enoyl-sn-glycerol 3-phosphate → 2 H+ + octadecenoate (n-C18:1) + Glycerol 3-phosphate  (cytosol)
   Genes: pldB

228. Lysophospholipase L2 (2-acylglycerophosphotidate, n-C12:0), EC 3.1.1.5
   2-dodecanoyl-sn-glycerol 3-phosphate + H2O → Dodecanoate (n-C12:0) + Glycerol 3-phosphate + 2 H+  (cytosol)
   Genes: pldB

229. Phospholipase A2 (phosphatidylethanolamine, n-C16:1) (periplasm)
   H2O + phosphatidylethanolamine (dihexadec-9enoyl, n-C16:1) → 1-Acyl-sn-glycero-3-phosphoethanolamine (n-C16:1) + Hexadecenoate (n-C16:1) + H+  (periplasm)
   Genes: pldA

230. Lysophospholipase L1 (2-acylglycerophosphoethanolamine, n-C16:1) (periplasm)
   1-Acyl-sn-glycero-3-phosphoethanolamine (n-C16:1) + H2O → Hexadecenoate (n-C16:1) + sn-Glycero-3-phosphoethanolamine + H+  (periplasm)
   Genes: tesA

231. Phospholipase A2 (phosphatidylethanolamine, n-C18:0) (periplasm)
   phosphatidylethanolamine (dioctadecanoyl, n-C18:0) + H2O → 1-Acyl-sn-glycero-3-phosphoethanolamine (n-C18:0) + octadecanoate (n-C18:0) + H+  (periplasm)
   Genes: pldA

232. Lysophospholipase L1 (2-acylglycerophosphoethanolamine, n-C18:0) (periplasm)
   H2O + 1-Acyl-sn-glycero-3-phosphoethanolamine (n-C18:0) → octadecanoate (n-C18:0) + sn-Glycero-3-phosphoethanolamine + H+  (periplasm)
   Genes: tesA

233. acyl-(acyl carrier protein):phosphate acyltransferase (C14:1)
   cis-tetradec-7-enoyl-[acyl-carrier protein] (n-C14:1) + H+ + Phosphate → Tetradecanoyl-phosphate (n-C14:1) + acyl carrier protein  (cytosol)
   Genes: acpP and plsX

234. acylphosphatase (C14:1)
   Tetradecanoyl-phosphate (n-C14:1) + H2O → Phosphate + 2 H+ + tetradecenoate (n-C14:1)  (cytosol)
   Genes: yccX

235. acyl-(acyl carrier protein):phosphate acyltransferase (C16:1)
   H+ + Phosphate + cis-hexadec-9-enoyl-[acyl-carrier protein] (n-C16:1) → Hexadecanoyl-phosphate (n-C16:1) + acyl carrier protein  (cytosol)
   Genes: acpP and plsX

236. acylphosphatase (C16:1)
   Hexadecanoyl-phosphate (n-C16:1) + H2O → Hexadecenoate (n-C16:1) + Phosphate + 2 H+  (cytosol)
   Genes: yccX

237. acyl-(acyl carrier protein):phosphate acyltransferase (C18:0)
   Octadecanoyl-ACP (n-C18:0ACP) + H+ + Phosphate → acyl carrier protein + Octadecanoyl-phosphate (n-C18:0)  (cytosol)
   Genes: acpP and plsX

238. acylphosphatase (C18:0)
   H2O + Octadecanoyl-phosphate (n-C18:0) → Phosphate + 2 H+ + octadecanoate (n-C18:0)  (cytosol)
   Genes: yccX

239. acyl-(acyl carrier protein):phosphate acyltransferase (C12:0)
   H+ + Phosphate + Dodecanoyl-ACP (n-C12:0ACP) → Dodecanoly-phosphate (n-C12:0) + acyl carrier protein  (cytosol)
   Genes: acpP and plsX

240. acylphosphatase (C12:0)
   Dodecanoly-phosphate (n-C12:0) + H2O → Dodecanoate (n-C12:0) + Phosphate + 2 H+  (cytosol)
   Genes: yccX

241. acyl-(acyl carrier protein):phosphate acyltransferase (C16:0)
   H+ + Phosphate + Palmitoyl-ACP (n-C16:0ACP) → acyl carrier protein + Hexadecanoyl-phosphate (n-C16:0)  (cytosol)
   Genes: acpP and plsX

242. acylphosphatase (C16:0)
   H2O + Hexadecanoyl-phosphate (n-C16:0) → Phosphate + Hexadecanoate (n-C16:0) + 2 H+  (cytosol)
   Genes: yccX

243. acyl-(acyl carrier protein):phosphate acyltransferase (C18:1)
   cis-octadec-11-enoyl-[acyl-carrier protein] (n-C18:1) + H+ + Phosphate → acyl carrier protein + Octadecanoyl-phosphate (n-C18:1)  (cytosol)
   Genes: acpP and plsX

244. acylphosphatase (C18:1)
   H2O + Octadecanoyl-phosphate (n-C18:1) → octadecenoate (n-C18:1) + Phosphate + 2 H+  (cytosol)
   Genes: yccX

245. acyl-(acyl carrier protein):phosphate acyltransferase (C14:0)
   Phosphate + Myristoyl-ACP (n-C14:0ACP) + H+ → Tetradecanoyl-phosphate (n-C14:0) + acyl carrier protein  (cytosol)
   Genes: acpP and plsX

246. acylphosphatase (C14:0)
   H2O + Tetradecanoyl-phosphate (n-C14:0) → 2 H+ + Phosphate + tetradecanoate (n-C14:0)  (cytosol)
   Genes: yccX